Cardiolipin Biosynthesis CL(18:0/20:3(11Z,14Z,17Z)/18:0/18:0) (SMP0651128)

Organism: Rattus norvegicus
Category: Metabolite Pathway / Metabolic
Propagated by homology from SMP0213222

Description
Cardiolipin (CL) is an important component of the inner mitochondrial membrane where it constitutes about 20% of the total lipid composition. It is essential for the optimal function of numerous enzymes that are involved in mitochondrial energy metabolism (Wikipedia). Cardiolipin biosynthesis occurs mainly in the mitochondria, but there also exists an alternative synthesis route for CDP-diacylglycerol that takes place in the endoplasmic reticulum. This second route may supplement this pathway. All membrane-localized enzymes are coloured dark green in the image. First, dihydroxyacetone phosphate (or glycerone phosphate) from glycolysis is used by the cytosolic enzyme glycerol-3-phosphate dehydrogenase [NAD(+)] to synthesize sn-glycerol 3-phosphate. Second, the mitochondrial outer membrane enzyme glycerol-3-phosphate acyltransferase esterifies an acyl-group to the sn-1 position of sn-glycerol 3-phosphate to form 1-acyl-sn-glycerol 3-phosphate (lysophosphatidic acid or LPA). Third, the enzyme 1-acyl-sn-glycerol-3-phosphate acyltransferase converts LPA into phosphatidic acid (PA or 1,2-diacyl-sn-glycerol 3-phosphate) by esterifying an acyl-group to the sn-2 position of the glycerol backbone. PA is then transferred to the inner mitochondrial membrane to continue cardiolipin synthesis. Fourth, magnesium-dependent phosphatidate cytidylyltransferase catalyzes the conversion of PA into CDP-diacylglycerol. Fifth, CDP-diacylglycerol--glycerol-3-phosphate 3-phosphatidyltransferase synthesizes phosphatidylglycerophosphate (PGP). Sixth, phosphatidylglycerophosphatase and protein-tyrosine phosphatase dephosphorylates PGP to form phosphatidylglycerol (PG). Last, cardiolipin synthase catalyzes the synthesis of cardiolipin by transferring a phosphatidyl group from a second CDP-diacylglycerol to PG. It requires a divalent metal cation cofactor.